Bacillus subtilis subsp. subtilis str. 168 SEED model (ModelSEED/ProjectNotebooks), a genome-scale metabolic model of Bacillus subtilis subsp. subtilis str. 168: subsystems with one or two reactions
The model file names no subsystems; reactions are grouped by the subsystem or pathway that their identifiers have in BiGG, VMH, KEGG or MetaCyc, so a group may be only a fragment of its pathway.

D-Alanine metabolism
- L-Alanine ⇌ D-Alanine in the cytosol. L-Alanine racemase (EC 5.1.1.1), encoded by peg.464.
- ATP + 2 D-Alanine ⇌ ADP + Phosphate + H+ + Ala-Ala in the cytosol. D-AlanineD-Alanine ligase (ADP-forming) (EC 6.3.2.4), encoded by peg.456.

vancomycin resistance I
- H2O + Ala-Ala → 2 D-Alanine in the cytosol. D-Ala-D-Ala dipeptidase (EC 3.4.13.22), encoded by peg.1294.

L-lysine biosynthesis I
- Pyruvate + L-Aspartate4-semialdehyde → 2 H2O + H+ + Dihydrodipicolinate in the cytosol. L-Aspartate-4-semialdehyde hydro-lyase (adding pyruvate and (EC 4.2.1.52), encoded by peg.1680.

superpathway of branched chain amino acid biosynthesis
- NADPH + H+ + 2-Aceto-2-hydroxybutanoate ⇌ NADP + 2,3-Dihydroxy-3-methylvalerate in the cytosol. ketol-acid reductoisomerase (2-Acetolactate) (EC 1.1.1.86), encoded by peg.2832.

Xylene degradation
- NAD + CoA + Propanal → NADH + H+ + Propionyl-CoA in the cytosol. methylmalonate-semialdehyde dehydrogenase (propanol) (EC 1.2.1.27), encoded by peg.3981.

Nitrogen metabolism
- 3 NADH + 5 H+ + Nitrite → 2 H2O + 3 NAD + NH3 in the cytosol. ammonium-hydroxide:NADP+ oxidoreductase (EC 1.7.1.4), encoded by peg.331 and peg.330.
- H+ + H2CO3 ⇌ H2O + CO2 in the cytosol. Carbonic acid hydro-lyase (EC 4.2.1.1), encoded by unknown gene.

Phenylalanine metabolism
- 2-Oxoglutarate + L-Phenylalanine ⇌ L-Glutamate + Phenylpyruvate in the cytosol. L-Phenylalanine:2-oxoglutarate aminotransferase (EC 2.6.1.1), encoded by (peg.2266) or (peg.3495).

spermine and spermidine degradation I
- Acetyl-CoA + Spermidine → CoA + H+ + N1-Acetylspermidine in the cytosol. Spermidine acetyltransferase (EC 2.3.1.57), encoded by peg.2662.

beta-alanine biosynthesis II
- ATP + CoA + H+ + Propionate → PPi + AMP + Propionyl-CoA in the cytosol. Propanoate:CoA ligase (AMP-forming) (EC 6.2.1.17), encoded by peg.2971.

acetoin degradation
- NAD + CoA + ACTN → NADH + Acetyl-CoA + H+ + Acetaldehyde in the cytosol. Acetoin dehydrogenase (EC 2.3.1.190), encoded by (peg.2972) or (peg.2973) or (peg.2974) or (peg.808) or (peg.806) or (peg.809) or (peg.807).

superpathway of cytosolic glycolysis (plants), pyruvate dehydrogenase and TCA cycle
- NAD + CoA + 2-Oxoglutarate → NADH + CO2 + Succinyl-CoA in the cytosol. 2-Oxogluterate dehydrogenase (EC 1.2.1.M9, 1.2.4.2, 1.8.1.4), encoded by (peg.1463) or (peg.1941) or (BG10272).

Chloroalkane and chloroalkene degradation
- H2O + NAD + Formaldehyde → NADH + Formate + 2 H+ in the cytosol. Formaldehyde:NAD+ oxidoreductase (EC 1.2.1.46), encoded by (peg.1936) or (peg.3888) or (peg.3991).

isopropylamine degradation
- H2O + NAD + Propanal → NADH + 2 H+ + Propionate in the cytosol. aldehyde dehydrogenase (propanal, NAD), encoded by (peg.3991) or (peg.3888) or (peg.1936).

octane oxidation
- H2O + NAD + octanal → NADH + 2 H+ + octanoate in the cytosol. aldehyde dehydrogenase (octanal, NAD) (EC 1.2.1.3), encoded by (peg.1936) or (peg.3991) or (peg.3888).

D-arabinose degradation II
- D-Arabinose ⇌ D-Ribulose in the cytosol. D-Arabinose ketol-isomerase (EC 5.3.1.3), encoded by unknown gene.

Cyanoamino acid metabolism
- H2O + Formamide → NH3 + Formate in the cytosol. Formamide amidohydrolase (EC 3.5.1.49), encoded by unknown gene.

pentose phosphate pathway (oxidative branch) I
- NADP + D-glucose-6-phosphate → NADPH + H+ + 6-phospho-D-glucono-1-5-lactone in the cytosol. D-Glucose-6-phosphate:NADP+ 1-oxoreductase (EC 1.1.1.49), encoded by peg.2390.

Streptomycin biosynthesis
- ATP + D-Glucose → ADP + D-glucose-6-phosphate in the cytosol. ATP:D-glucose 6-phosphotransferase (EC 2.7.1.1), encoded by peg.2489.
- NAD + L-Inositol → NADH + H+ + 2-Inosose in the cytosol. myo-Inositol:NAD+ 2-oxidoreductase (EC 1.1.1.18), encoded by peg.3975.

Inositol phosphate metabolism
- H2O + Inositol 1-phosphate → Phosphate + H+ + L-Inositol in the cytosol. myo-Inositol 1-phosphate phosphahydrolase (EC 3.1.3.25), encoded by peg.1469.

pyruvate fermentation to acetate and lactate I
- NAD + CoA + Pyruvate → NADH + CO2 + Acetyl-CoA in the cytosol. pyruvate:NAD+ 2-oxidoreductase (CoA-acetylating) (EC 1.2.4.1), encoded by (peg.1463) or (peg.1460 and peg.1461) or (peg.1462).

rutin degradation
- O2 + H+ + Quercetin → CO + 2-Protocatechoylphloroglucinolcarboxylate in the cytosol. quercetin:oxygen 2,3-oxidoreductase (decyclizing) (EC 1.13.11.24), encoded by peg.4004.

Carbon fixation pathways in prokaryotes
- FAD + Succinate ⇌ Fumarate + FADH2 in the cytosol. Succinate:(acceptor) oxidoreductase (EC 1.3.99.1), encoded by peg.2846 and peg.2847 and peg.2848.

Carbon fixation in photosynthetic organisms
- D-fructose-6-phosphate + Glyceraldehyde3-phosphate ⇌ D-Xylulose5-phosphate + D-Erythrose4-phosphate in the cytosol. D-Fructose 6-phosphate:D-glyceraldehyde-3-phosphate glycolaldehyde (EC 2.2.1.1), encoded by peg.1793.

Biosynthesis of siderophore group nonribosomal peptides
- H2O + Isochorismate → Pyruvate + 2,3-Dihydro-2,3-dihydroxybenzoate_C7H7O4 in the cytosol. Isochorismate pyruvate-hydrolase (EC 3.3.2.1), encoded by peg.3203.
- NAD + 2,3-Dihydro-2,3-dihydroxybenzoate_C7H7O4 ⇌ NADH + H+ + 2,3-Dihydroxybenzoate in the cytosol. 2,3-dihydro-2,3-dihydroxybenzoate:NAD+ oxidoreductase (EC 1.3.1.28), encoded by peg.3206.

superpathway of chorismate metabolism
- ATP + H+ + 2,3-Dihydroxybenzoate → PPi + (2,3-Dihydroxybenzoyl)adenylate in the cytosol. ATP:2,3-dihydroxybenzoate adenylyltransferase (EC 2.7.7.58), encoded by peg.3204.
- H2O + GTP → Formate + H+ + 7,8-Dihydroneopterin 3'-triphosphate in the cytosol. GTP 7,8-8,9-dihydrolase (EC 3.5.4.16), encoded by peg.2282.

TCA cycle IV (2-oxoglutarate decarboxylase)
- 2-Oxoglutarate + H+ → CO2 + 4-Oxobutanoate in the cytosol. 2-Oxoglutarate carboxy-lyase (EC 4.1.1.71), encoded by peg.3085.

Fatty acid biosynthesis
- ATP + Acetyl-CoA + H2CO3 → ADP + Phosphate + H+ + Malonyl-CoA in the cytosol. Acetyl-CoA:carbon-dioxide ligase (ADP-forming) (EC 6.4.1.2), encoded by (peg.2248) or (peg.2439) or (peg.2924 and peg.2923) or (peg.2438).
- ATP + CoA + H+ + Palmitate ⇌ PPi + AMP + Palmitoyl-CoA in the cytosol. Palmitate:CoA ligase (AMP-forming) (EC 6.2.1.3), encoded by (peg.1036) or (peg.2859) or (peg.1027) or (peg.1829).

pyruvate fermentation to hexanol (engineered)
- NADH + H+ + (2E)-Hexenoyl-CoA ⇌ NAD + Hexanoyl-CoA in the cytosol. acyl-CoA dehydrogenase (hexanoyl-CoA) (EC 1.3.99.3), encoded by (peg.2419) or (peg.3724).

long-chain fatty acid activation
- ATP + CoA + H+ + Myristic acid ⇌ PPi + AMP + Myristoyl-CoA in the cytosol. fatty-acid--CoA ligase (tetradecanoate) (EC 6.2.1.3), encoded by (peg.2859) or (peg.1036) or (peg.1027) or (peg.1830).
- ATP + CoA + H+ + ocdca ⇌ PPi + AMP + strcoa in the cytosol. fatty-acid--CoA ligase (octadecanoate) (EC 6.2.1.3), encoded by (peg.1829) or (peg.1036) or (peg.2859) or (peg.1027).

ophiobolin F biosynthesis
- Isopentenyldiphosphate + Geranylgeranyl diphosphate → PPi + pendp in the cytosol. GGTT (EC 2.5.1.81), encoded by unknown gene.

L-leucine degradation I
- NAD + CoA + 4MOP ⇌ NADH + CO2 + Isovaleryl-CoA in the cytosol. 4-Methyl-2-oxopentanoate:NAD+ oxidoreductase (EC 1.2.1.25), encoded by (peg.2407) or (peg.2408) or (peg.2409) or (peg.2410).

L-valine degradation I
- NAD + CoA + 3-Methyl-2-oxobutanoate → NADH + CO2 + Isobutyryl-CoA in the cytosol. 3-Methyl-2-oxobutanoate:NAD+ oxidoreductase (EC 1.2.1.25), encoded by (peg.2407) or (peg.2408) or (peg.2409) or (peg.2410).

L-isoleucine degradation I
- NAD + CoA + 3MOP → NADH + CO2 + 2-Methylbutyryl-CoA in the cytosol. (S)-3-methyl-2-oxopentanoate:NAD+ 2-oxidoreductase (EC 1.2.1.25), encoded by (peg.2407) or (peg.2408) or (peg.2409) or (peg.2410).

ATP biosynthesis
- ADP [cytosol] + Phosphate [cytosol] + 4 H+ [extracellular] ⇌ H2O [cytosol] + ATP [cytosol] + 3 H+ [cytosol]. ATP synthase (four protons for one ATP) (EC 3.6.3.14), encoded by peg.3693 and peg.3687 and peg.3690 and peg.3692 and peg.3689 and peg.3694 and peg.3695 and peg.3691 and peg.3688.

Butirosin and neomycin biosynthesis
- NADPH + FMN + H+ → NADP + flavin_mononucleotide reduced_C17H22N4O9P in the cytosol. FMNH2:NADP+ oxidoreductase (EC 1.5.1.29), encoded by peg.3816.

superpathway of purine nucleotides de novo biosynthesis II
- ATP + Formate + GAR → ADP + Phosphate + H+ + N-Formyl-GAR in the cytosol. glycinamide ribonucleotide transformylase (EC 2.1.2.-), encoded by peg.224.

dipicolinate biosynthesis
- NAD + Dihydrodipicolinate → NADH + H+ + Dipicolinate in the cytosol. Dipicolinate synthase, encoded by (peg.1677) or (peg.1676).

Penicillin and cephalosporin biosynthesis
- H2O + Penam ⇌ H+ + Penicilloic acid in the cytosol. Penicillin hydrolase (EC 3.5.2.6), encoded by (peg.210) or (peg.1883).

Aminoacyl-tRNA biosynthesis
- ATP + L-Methionine + H+ + tRNA(Met) → PPi + AMP + L-Methionyl-tRNA in the cytosol. L-Methionine:tRNAMet ligase (AMP-forming) (EC 6.1.1.10), encoded by peg.38.

superoxide radicals degradation
- 2 O2- ⇌ O2 + H2O2 in the cytosol. Superoxide:superoxide oxidoreductase (EC 1.15.1.1), encoded by BG11676.

(aminomethyl)phosphonate degradation
- H2O + PPi → 2 Phosphate + 2 H+ in the cytosol. Pyrophosphate phosphohydrolase (EC 3.6.1.1), encoded by peg.4061.

arsenic detoxification (mammals)
- Arsenite [cytosol] → Arsenite [extracellular]. arsenite transporter via uniport, encoded by (peg.534) or (peg.3610) or (peg.2581).

1,3-propanediol biosynthesis (engineered)
- D-Glucose [extracellular] + H+ [extracellular] → D-Glucose [cytosol] + H+ [cytosol]. D-glucose transport in via proton symport, encoded by peg.1052.

glycerol degradation I
- Glycerol [cytosol] ⇌ Glycerol [extracellular]. glycerol transport in/out via diffusion reversible, encoded by peg.928.

molybdenum cofactor biosynthesis
- H2O [cytosol] + ATP [cytosol] + Molybdate [extracellular] → ADP [cytosol] + Phosphate [cytosol] + H+ [cytosol] + Molybdate [cytosol]. molybdate transport via ABC system (EC 3.6.3.29, 3.A.1.8.-), encoded by (peg.3343) or (peg.3344) or (peg.3345).